A KEGG organism pathway
Organism: Mycolicibacterium arabiense (Prokaryotes > Bacteria > Actinomycetota > Mycolicibacterium) (part 3 of 9)
Genes are placed on KEGG's reference pathway by orthology. The organism may not use every step.

Reaction sequence 20:
4) Nicotinate D-ribonucleotide <=> Deamino-NAD+. ATP + Nicotinate D-ribonucleotide <=> Diphosphate + Deamino-NAD+ (R03005, EC 2.7.7.18). Catalysed by nicotinate-nucleotide adenylyltransferase: nadD (MARA_59940).
5) Deamino-NAD+ <=> NAD+. ATP + Deamino-NAD+ + Ammonia <=> AMP + Diphosphate + NAD+ (R00189, EC 6.3.1.5). Catalysed by NAD+ synthase: nadE_1 (MARA_48060). Alternatively: ATP + Deamino-NAD+ + L-Glutamine + H2O <=> AMP + Diphosphate + NAD+ + L-Glutamate (R00257, EC 6.3.5.1). Catalysed by NAD+ synthase (glutamine-hydrolysing): nadE_2 (MARA_59860).

Reaction sequence 21:
1) L-Aspartate <=> 4-Phospho-L-aspartate. Reaction R00480 (ask), as in step 1 of reaction sequence 10.
2) 4-Phospho-L-aspartate <=> L-Aspartate 4-semialdehyde. Reaction R02291 (asd), as in step 2 of reaction sequence 10.
3) L-Aspartate 4-semialdehyde <=> L-Homoserine. L-Homoserine + NAD+ <=> L-Aspartate 4-semialdehyde + NADH + H+ (R01773, EC 1.1.1.3). Catalysed by homoserine dehydrogenase: MARA_56670. Alternatively: L-Homoserine + NADP+ <=> L-Aspartate 4-semialdehyde + NADPH + H+ (R01775, EC 1.1.1.3). Catalysed by homoserine dehydrogenase: MARA_56670.
4) L-Homoserine <=> O-Phospho-L-homoserine. ATP + L-Homoserine <=> ADP + O-Phospho-L-homoserine (R01771, EC 2.7.1.39). Catalysed by homoserine kinase: thrB (MARA_56690).
5) O-Phospho-L-homoserine <=> L-Threonine. O-Phospho-L-homoserine + H2O <=> L-Threonine + Orthophosphate (R01466, EC 4.2.3.1). Catalysed by threonine synthase: thrC (MARA_56680).

Reaction sequence 22 (genes listed for only part of it):
1) Geranylgeranyl diphosphate <=> Prephytoene diphosphate. 2 Geranylgeranyl diphosphate <=> Diphosphate + Prephytoene diphosphate (R02065, EC 2.5.1.32). Catalysed by 15-cis-phytoene synthase: MARA_19450.
2) Prephytoene diphosphate <=> 15-cis-Phytoene. Prephytoene diphosphate <=> Diphosphate + 15-cis-Phytoene (R04218, EC 2.5.1.32). Catalysed by 15-cis-phytoene synthase: MARA_19450.
3) 15-cis-Phytoene <=> 15,9'-dicis-Phytofluene. Reaction R09653. No gene is listed for this step.
4) 15,9'-dicis-Phytofluene <=> 9,15,9'-tricis-zeta-Carotene. Reaction R09654. No gene is listed for this step.
5) 9,15,9'-tricis-zeta-Carotene <=> 9,9'-dicis-zeta-Carotene. Reaction R09655. No gene is listed for this step.
6) 9,9'-dicis-zeta-Carotene <=> 7,9,9'-tricis-Neurosporene. Reaction R09656. No gene is listed for this step.
7) 7,9,9'-tricis-Neurosporene <=> 7,9,7',9'-tetracis-Lycopene. Reaction R09658. No gene is listed for this step.
8) 7,9,7',9'-tetracis-Lycopene <=> Lycopene. Reaction R07512. No gene is listed for this step.
9) From the product of step 2: 15-cis-Phytoene <=> all-trans-Phytofluene. 15-cis-Phytoene + Acceptor <=> all-trans-Phytofluene + Reduced acceptor (R09692, EC 1.3.99.28, 1.3.99.29, 1.3.99.31). Catalysed by phytoene desaturase: MARA_19440.
10) all-trans-Phytofluene <=> all-trans-zeta-Carotene. all-trans-Phytofluene + Acceptor <=> all-trans-zeta-Carotene + Reduced acceptor (R04787, EC 1.3.99.28, 1.3.99.29, 1.3.99.31). Catalysed by phytoene desaturase: MARA_19440.
11) all-trans-zeta-Carotene <=> all-trans-Neurosporene. all-trans-zeta-Carotene + Reduced acceptor + Oxygen <=> all-trans-Neurosporene + 2 H2O + Acceptor (R04798, EC 1.3.99.26, 1.3.99.28, 1.3.99.31). Catalysed by phytoene desaturase: MARA_19440.
12) all-trans-Neurosporene <=> Lycopene. all-trans-Neurosporene + Reduced acceptor + Oxygen <=> Lycopene + Acceptor + 2 H2O (R04800, EC 1.3.99.26, 1.3.99.31). Catalysed by phytoene desaturase: MARA_19440.

Reaction sequence 23:
1) Xanthine <=> Urate. Xanthine + NAD+ + H2O <=> Urate + NADH + H+ (R02103, EC 1.17.1.4). Catalysed by xanthine dehydrogenase YagR molybdenum-binding subunit: MARA_10750, MARA_29660, MARA_41690; xanthine dehydrogenase YagS FAD-binding subunit: MARA_10770, MARA_29650, MARA_41680; xanthine dehydrogenase YagT iron-sulfur-binding subunit: MARA_10760, MARA_29640, MARA_41670.
2) Urate <=> 5-Hydroxyisourate. Urate + Oxygen + H2O <=> 5-Hydroxyisourate + Hydrogen peroxide (R02106, EC 1.7.3.3). Catalysed by urate oxidase: MARA_24760.
3) 5-Hydroxyisourate <=> 5-Hydroxy-2-oxo-4-ureido-2,5-dihydro-1H-imidazole-5-carboxylate. 5-Hydroxyisourate + H2O <=> 5-Hydroxy-2-oxo-4-ureido-2,5-dihydro-1H-imidazole-5-carboxylate (R06601, EC 3.5.2.17). Catalysed by 5-hydroxyisourate hydrolase: MARA_24750.
4) 5-Hydroxy-2-oxo-4-ureido-2,5-dihydro-1H-imidazole-5-carboxylate <=> (S)-Allantoin. 5-Hydroxy-2-oxo-4-ureido-2,5-dihydro-1H-imidazole-5-carboxylate <=> (S)-Allantoin + CO2 (R06604, EC 4.1.1.97). Catalysed by 2-oxo-4-hydroxy-4-carboxy-5-ureidoimidazoline decarboxylase: MARA_24740, MARA_46830.
5) (S)-Allantoin <=> Allantoate. (S)-Allantoin + H2O <=> Allantoate (R02425, EC 3.5.2.5). Catalysed by allantoinase: allB_1 (MARA_06960), allB_2 (MARA_20080).
6) Allantoate <=> Urea. Allantoate + H2O <=> (S)-Ureidoglycolate + Urea (R02422, EC 3.5.3.4). Catalysed by allantoicase: alc (MARA_20070).

Reaction sequence 24:
1) UDP <=> dUDP. Reaction R02018 (MARA_20390, nrdF2, MARA_53420), as in step 7 of reaction sequence 15.
2) dUDP <=> dUTP. Reaction R02331 (ndk), as in step 8 of reaction sequence 15.
3) dUTP <=> dUMP. dUTP + H2O <=> dUMP + Diphosphate (R02100, EC 3.6.1.23). Catalysed by dUTP diphosphatase: dut (MARA_16060).
4) dUMP <=> dTMP. dUMP + 5,10-Methylenetetrahydrofolate <=> Dihydrofolate + dTMP (R02101, EC 2.1.1.45). Catalysed by thymidylate synthase: thyA (MARA_17040).
5) dTMP <=> dTDP. ATP + dTMP <=> ADP + dTDP (R02094, EC 2.7.4.9). Catalysed by dTMP kinase: tmk (MARA_23950).
6) dTDP <=> dTTP. ATP + dTDP <=> ADP + dTTP (R02093, EC 2.7.4.6). Catalysed by nucleoside-diphosphate kinase: ndk.

Reaction sequence 25 (genes listed for only part of it):
1) AMP <=> IMP. Reaction R00181. No gene is listed for this step.
2) IMP <=> Inosine. IMP + H2O <=> Inosine + Orthophosphate (R01126, EC 3.1.3.5). Catalysed by 5'-nucleotidase: MARA_18640.
3) From the substrate of step 1: AMP <=> Adenosine. AMP + H2O <=> Adenosine + Orthophosphate (R00183, EC 3.1.3.5). Catalysed by 5'-nucleotidase: MARA_18640.
4) Adenosine <=> Inosine. Adenosine + H2O <=> Inosine + Ammonia (R01560, EC 3.5.4.4). Catalysed by adenosine deaminase: add (MARA_25780); purine-nucleoside/S-methyl-5'-thioadenosine phosphorylase / adenosine deaminase: MARA_05430.
5) Inosine <=> Hypoxanthine. Inosine + Orthophosphate <=> Hypoxanthine + alpha-D-Ribose 1-phosphate (R01863, EC 2.4.2.1). Catalysed by purine-nucleoside phosphorylase: punA (MARA_25680); purine-nucleoside/S-methyl-5'-thioadenosine phosphorylase / adenosine deaminase: MARA_05430.
6) Hypoxanthine <=> Xanthine. Hypoxanthine + NAD+ + H2O <=> Xanthine + NADH + H+ (R01768, EC 1.17.1.4). Catalysed by xanthine dehydrogenase YagR molybdenum-binding subunit: MARA_10750, MARA_29660, MARA_41690; xanthine dehydrogenase YagS FAD-binding subunit: MARA_10770, MARA_29650, MARA_41680; xanthine dehydrogenase YagT iron-sulfur-binding subunit: MARA_10760, MARA_29640, MARA_41670.
7) Xanthine <=> Urate. Reaction R02103 (MARA_10750, MARA_29660, MARA_41690, MARA_10770, MARA_29650, MARA_41680, MARA_10760, MARA_29640, MARA_41670), as in step 1 of reaction sequence 23.

Reaction sequence 26:
1) Ammonia <=> L-Glutamine. ATP + L-Glutamate + Ammonia <=> ADP + Orthophosphate + L-Glutamine (R00253, EC 6.3.1.2). Catalysed by glutamine synthetase: glnA_1 (MARA_04690), glnA_2 (MARA_04760), MARA_17780, glnA3 (MARA_35440), glnT (MARA_45760), glnN (MARA_59430).
2) L-Glutamine <=> Carbamoyl phosphate. 2 ATP + L-Glutamine + HCO3- + H2O <=> 2 ADP + Orthophosphate + L-Glutamate + Carbamoyl phosphate (R00575, EC 6.3.5.5). Catalysed by carbamoyl-phosphate synthase large subunit: carB (MARA_14030); carbamoyl-phosphate synthase small subunit: carA (MARA_14040).
3) Carbamoyl phosphate <=> L-Citrulline. Carbamoyl phosphate + L-Ornithine <=> Orthophosphate + L-Citrulline (R01398, EC 2.1.3.3). Catalysed by ornithine carbamoyltransferase: argF (MARA_11500).
4) L-Citrulline <=> N-(L-Arginino)succinate. ATP + L-Citrulline + L-Aspartate <=> AMP + Diphosphate + N-(L-Arginino)succinate (R01954, EC 6.3.4.5). Catalysed by argininosuccinate synthase: argG (MARA_11480).
5) N-(L-Arginino)succinate <=> L-Arginine. N-(L-Arginino)succinate <=> Fumarate + L-Arginine (R01086, EC 4.3.2.1). Catalysed by argininosuccinate lyase: argH (MARA_11470).
6) L-Arginine <=> CO2 + Ammonia. L-Arginine + 2 H2O <=> L-Ornithine + CO2 + 2 Ammonia (R13308, EC 3.5.3.27). Catalysed by arginine dihydrolase: MARA_27950.

Reaction sequence 27:
1) Very-long-chain acyl-CoA <=> Very-long-chain alpha-carboxyacyl-CoA. ATP + Very-long-chain acyl-CoA + HCO3- <=> ADP + Orthophosphate + Very-long-chain alpha-carboxyacyl-CoA (R13256, EC 6.4.1.-). Catalysed by acetyl-CoA/propionyl-CoA/long-chain acyl-CoA carboxylase, biotin carboxylase, biotin carboxyl carrier protein: MARA_24700; long-chain acyl-CoA carboxylase carboxyl transferase subunit: MARA_44350; propionyl-CoA/long-chain acyl-CoA carboxylase carboxyl transferase subunit: MARA_24630; acyl-CoA carboxylase epsilon subunit: MARA_24640.
2) New starting compound: Meromycolic acid <=> Meromycoloyl-[acp Pks13]. ATP + Meromycolic acid + Acyl-carrier protein <=> AMP + Diphosphate + Meromycoloyl-[acp Pks13] (R13274, EC 6.2.1.-). Catalysed by fatty acyl-AMP ligase FadD32: MARA_44330.
3) Meromycoloyl-[acp Pks13] + Very-long-chain alpha-carboxyacyl-CoA + alpha,alpha-Trehalose <=> Trehalose mycolic-beta-ketoester. Meromycoloyl-[acp] + Very-long-chain alpha-carboxyacyl-CoA + alpha,alpha-Trehalose <=> Trehalose mycolic-beta-ketoester + CoA + CO2 + Acyl-carrier protein (R13275). Catalysed by polyketide synthase 13: MARA_44340.
4) Trehalose mycolic-beta-ketoester <=> Trehalose monomycolate. Trehalose monomycolate + NADP+ <=> Trehalose mycolic-beta-ketoester + NADPH + H+ (R13276). Catalysed by mycolic acid reductase: MARA_58790.
5) Trehalose monomycolate <=> Trehalose dimycolate. 2 Trehalose monomycolate <=> alpha,alpha-Trehalose + Trehalose dimycolate (R13277, EC 2.3.1.122). Catalysed by diacylglycerol O-acyltransferase / trehalose O-mycolyltransferase / mycolyltransferase Ag85: MARA_09370, fbpB (MARA_22660), fbpC_2 (MARA_30080), MARA_43160, MARA_55980.
6) From the product of step 4: Trehalose monomycolate <=> mAGP. Trehalose monomycolate + AGP <=> alpha,alpha-Trehalose + mAGP (R13278, EC 2.3.1.-). Catalysed by diacylglycerol O-acyltransferase / trehalose O-mycolyltransferase / mycolyltransferase Ag85: MARA_09370, fbpB, fbpC_2, MARA_43160, MARA_55980.
7) From the product of step 4: Trehalose monomycolate + D-Glucose <=> Glucose monomycolate. Trehalose monomycolate + D-Glucose <=> alpha,alpha-Trehalose + Glucose monomycolate (R13280, EC 2.3.1.-). Catalysed by diacylglycerol O-acyltransferase / trehalose O-mycolyltransferase / mycolyltransferase Ag85: MARA_09370, fbpB, fbpC_2, MARA_43160, MARA_55980.

Reaction sequence 28:
1) L-Glutamate <=> N-Acetyl-L-glutamate. Acetyl-CoA + L-Glutamate <=> CoA + N-Acetyl-L-glutamate (R00259, EC 2.3.1.1). Catalysed by amino-acid N-acetyltransferase: MARA_16610; glutamate N-acetyltransferase / amino-acid N-acetyltransferase: argJ (MARA_11530); N-acetylglutamate synthase: MARA_32230.
2) N-Acetyl-L-glutamate <=> N-Acetyl-L-glutamate 5-phosphate. ATP + N-Acetyl-L-glutamate <=> ADP + N-Acetyl-L-glutamate 5-phosphate (R02649, EC 2.7.2.8). Catalysed by acetylglutamate kinase: argB (MARA_11520).
3) N-Acetyl-L-glutamate 5-phosphate <=> N-Acetyl-L-glutamate 5-semialdehyde. N-Acetyl-L-glutamate 5-semialdehyde + Orthophosphate + NADP+ <=> N-Acetyl-L-glutamate 5-phosphate + NADPH + H+ (R03443, EC 1.2.1.38). Catalysed by N-acetyl-gamma-glutamyl-phosphate reductase: argC (MARA_11540).
4) N-Acetyl-L-glutamate 5-semialdehyde <=> N-Acetylornithine. N-Acetylornithine + 2-Oxoglutarate <=> N-Acetyl-L-glutamate 5-semialdehyde + L-Glutamate (R02283, EC 2.6.1.11). Catalysed by acetylornithine/N-succinyldiaminopimelate aminotransferase: argD.
5) N-Acetylornithine <=> L-Ornithine. N-Acetylornithine + L-Glutamate <=> L-Ornithine + N-Acetyl-L-glutamate (R02282, EC 2.3.1.35). Catalysed by glutamate N-acetyltransferase / amino-acid N-acetyltransferase: argJ.

Reaction sequence 29:
1) IMP <=> Xanthosine 5'-phosphate. IMP + NAD+ + H2O <=> Xanthosine 5'-phosphate + NADH + H+ (R01130, EC 1.1.1.205). Catalysed by IMP dehydrogenase: MARA_26580, guaB (MARA_26590).
2) Xanthosine 5'-phosphate <=> GMP. ATP + Xanthosine 5'-phosphate + Ammonia <=> AMP + Diphosphate + GMP (R01230, EC 6.3.5.2). Catalysed by GMP synthase (glutamine-hydrolysing): guaA (MARA_26560). Alternatively: ATP + Xanthosine 5'-phosphate + L-Glutamine + H2O <=> AMP + Diphosphate + GMP + L-Glutamate (R01231, EC 6.3.5.2). Catalysed by GMP synthase (glutamine-hydrolysing): guaA.
3) GMP <=> GDP. ATP + GMP <=> ADP + GDP (R00332, EC 2.7.4.8). Catalysed by guanylate kinase: gmk (MARA_13990).
4) GDP <=> GTP. ATP + GDP <=> ADP + GTP (R00330, EC 2.7.4.6). Catalysed by nucleoside-diphosphate kinase: ndk.

Reaction sequence 30:
1) UMP <=> UDP. ATP + UMP <=> ADP + UDP (R00158, EC 2.7.4.22). Catalysed by uridylate kinase: pyrH (MARA_18210).
2) UDP <=> UTP. ATP + UDP <=> ADP + UTP (R00156, EC 2.7.4.6). Catalysed by nucleoside-diphosphate kinase: ndk.
3) UTP <=> CTP. ATP + UTP + Ammonia <=> ADP + Orthophosphate + CTP (R00571, EC 6.3.4.2). Catalysed by CTP synthase: pyrG (MARA_11290). Alternatively: ATP + UTP + L-Glutamine + H2O <=> ADP + Orthophosphate + CTP + L-Glutamate (R00573, EC 6.3.4.2). Catalysed by CTP synthase: pyrG.
4) CTP <=> CDP. ATP + CDP <=> ADP + CTP (R00570, EC 2.7.4.6). Catalysed by nucleoside-diphosphate kinase: ndk.

Reaction sequence 31:
1) Pantothenate <=> D-4'-Phosphopantothenate. ATP + Pantothenate <=> ADP + D-4'-Phosphopantothenate (R03018, EC 2.7.1.33). Catalysed by type I pantothenate kinase: coaA (MARA_54170); type III pantothenate kinase: coaX (MARA_47000).
2) D-4'-Phosphopantothenate <=> (R)-4'-Phosphopantothenoyl-L-cysteine. CTP + D-4'-Phosphopantothenate + L-Cysteine <=> CMP + Diphosphate + (R)-4'-Phosphopantothenoyl-L-cysteine (R04231, EC 6.3.2.5). Catalysed by phosphopantothenoylcysteine decarboxylase / phosphopantothenate---cysteine ligase: coaBC (MARA_13970).
3) (R)-4'-Phosphopantothenoyl-L-cysteine <=> Pantetheine 4'-phosphate. (R)-4'-Phosphopantothenoyl-L-cysteine <=> Pantetheine 4'-phosphate + CO2 (R03269, EC 4.1.1.36). Catalysed by phosphopantothenoylcysteine decarboxylase / phosphopantothenate---cysteine ligase: coaBC.
4) Pantetheine 4'-phosphate <=> Dephospho-CoA. ATP + Pantetheine 4'-phosphate <=> Diphosphate + Dephospho-CoA (R03035, EC 2.7.7.3). Catalysed by pantetheine-phosphate adenylyltransferase: coaD (MARA_18970).
5) Dephospho-CoA <=> CoA. ATP + Dephospho-CoA <=> ADP + CoA (R00130, EC 2.7.1.24). Catalysed by dephospho-CoA kinase: coaE (MARA_11960).

Reaction sequence 32:
1) Pimeloyl-[acyl-carrier protein] <=> 8-Amino-7-oxononanoate. Pimeloyl-[acyl-carrier protein] + L-Alanine <=> 8-Amino-7-oxononanoate + Acyl-carrier protein + CO2 (R10124, EC 2.3.1.47). Catalysed by 8-amino-7-oxononanoate synthase: bioF (MARA_12770).
2) New starting compound: Pimeloyl-CoA <=> 8-Amino-7-oxononanoate. Pimeloyl-CoA + L-Alanine <=> 8-Amino-7-oxononanoate + CoA + CO2 (R03210, EC 2.3.1.47). Catalysed by 8-amino-7-oxononanoate synthase: bioF.
3) 8-Amino-7-oxononanoate <=> 7,8-Diaminononanoate. S-Adenosyl-L-methionine + 8-Amino-7-oxononanoate <=> S-Adenosyl-4-methylthio-2-oxobutanoate + 7,8-Diaminononanoate (R03231, EC 2.6.1.62). Catalysed by adenosylmethionine---8-amino-7-oxononanoate aminotransferase: bioA (MARA_12780).
4) 7,8-Diaminononanoate <=> Dethiobiotin. ATP + 7,8-Diaminononanoate + CO2 <=> ADP + Orthophosphate + Dethiobiotin (R03182, EC 6.3.3.3). Catalysed by dethiobiotin synthetase: bioD (MARA_12760).
5) Dethiobiotin <=> Biotin. Dethiobiotin + Sulfur donor + 2 S-Adenosyl-L-methionine + 2 e- + 2 H+ <=> Biotin + 2 L-Methionine + 2 5'-Deoxyadenosine (R01078, EC 2.8.1.6). Catalysed by biotin synthase: bioB (MARA_12730).

Reaction sequence 33:
1) Sulfate <=> Adenylyl sulfate. ATP + Sulfate <=> Diphosphate + Adenylyl sulfate (R00529, EC 2.7.7.4). Catalysed by bifunctional enzyme CysN/CysC: MARA_34160, cysNC (MARA_56450); sulfate adenylyltransferase subunit 2: MARA_34150, cysD (MARA_56440).
2) Adenylyl sulfate <=> 3'-Phosphoadenylyl sulfate. ATP + Adenylyl sulfate <=> ADP + 3'-Phosphoadenylyl sulfate (R00509, EC 2.7.1.25). Catalysed by bifunctional enzyme CysN/CysC: MARA_34160, cysNC.
3) 3'-Phosphoadenylyl sulfate <=> Sulfite. Thioredoxin + 3'-Phosphoadenylyl sulfate <=> Thioredoxin disulfide + Sulfite + Adenosine 3',5'-bisphosphate (R02021, EC 1.8.4.8). Catalysed by phosphoadenosine phosphosulfate reductase: cysH (MARA_60330).
4) Sulfite <=> Hydrogen sulfide. Hydrogen sulfide + 3 NADP+ + 3 H2O <=> Sulfite + 3 NADPH + 3 H+ (R00858, EC 1.8.1.2). Catalysed by sulfite reductase (NADPH) flavoprotein alpha-component: MARA_05650, MARA_18820. Alternatively: Hydrogen sulfide + 6 Oxidized ferredoxin + 3 H2O <=> Sulfite + 6 Reduced ferredoxin + 6 H+ (R00859, EC 1.8.7.1). Catalysed by sulfite reductase (ferredoxin): MARA_60340.

Reaction sequence 34:
1) L-Glutamate + L-Cysteine <=> gamma-L-Glutamyl-L-cysteine. ATP + L-Glutamate + L-Cysteine <=> ADP + Orthophosphate + gamma-L-Glutamyl-L-cysteine (R00894, EC 6.3.2.2). Catalysed by glutamate---cysteine ligase: egtA (MARA_45890); glutamate---cysteine ligase / carboxylate-amine ligase: MARA_32180, MARA_51170.
2) New starting compound: L-Histidine <=> Hercynine. L-Histidine + 3 S-Adenosyl-L-methionine + H+ <=> Hercynine + 3 S-Adenosyl-L-homocysteine (R01169, EC 2.1.1.44). Catalysed by L-histidine Nalpha-methyltransferase: egtD (MARA_45920).
3) gamma-L-Glutamyl-L-cysteine + Hercynine <=> gamma-L-Glutamyl-S-(hercyn-2-yl)-L-cysteine S-oxide. Hercynine + gamma-L-Glutamyl-L-cysteine + Oxygen <=> gamma-L-Glutamyl-S-(hercyn-2-yl)-L-cysteine S-oxide + H2O (R11013, EC 1.14.99.50). Catalysed by gamma-glutamyl hercynylcysteine S-oxide synthase: egtB (MARA_45900).
4) gamma-L-Glutamyl-S-(hercyn-2-yl)-L-cysteine S-oxide <=> S-(Hercyn-2-yl)-L-cysteine S-oxide. gamma-L-Glutamyl-S-(hercyn-2-yl)-L-cysteine S-oxide + H2O <=> S-(Hercyn-2-yl)-L-cysteine S-oxide + L-Glutamate (R11021, EC 3.5.1.118). Catalysed by gamma-glutamyl hercynylcysteine S-oxide hydrolase: egtC (MARA_45910).
5) S-(Hercyn-2-yl)-L-cysteine S-oxide <=> Ergothioneine. S-(Hercyn-2-yl)-L-cysteine S-oxide + Reduced acceptor <=> Ergothioneine + Pyruvate + Ammonia + Acceptor (R11023, EC 4.4.1.36). Catalysed by hercynylcysteine S-oxide lyase: egtE (MARA_45930).

Reaction sequence 35:
1) Decaprenol phosphate + UDP-N-acetyl-D-glucosamine <=> GlcNAc-pyrophosphoryldecaprenol. UDP-N-acetyl-D-glucosamine + Decaprenol phosphate <=> UMP + GlcNAc-pyrophosphoryldecaprenol (R12075, EC 2.7.8.35). Catalysed by UDP-GlcNAc:undecaprenyl-phosphate/decaprenyl-phosphate GlcNAc-1-phosphate transferase: wecA (MARA_56790).
2) GlcNAc-pyrophosphoryldecaprenol + dTDP-L-rhamnose <=> Rhamnosyl-N-acetyl-glucosaminyl-decaprenyl diphosphate. dTDP-L-rhamnose + GlcNAc-pyrophosphoryldecaprenol <=> dTDP + Rhamnosyl-N-acetyl-glucosaminyl-decaprenyl diphosphate (R12077, EC 2.4.1.289). Catalysed by N-acetylglucosaminyl-diphospho-decaprenol L-rhamnosyltransferase: MARA_24330.
3) Rhamnosyl-N-acetyl-glucosaminyl-decaprenyl diphosphate + UDP-alpha-D-galactofuranose <=> Glycolipid 3. UDP-alpha-D-galactofuranose + Rhamnosyl-N-acetyl-glucosaminyl-decaprenyl diphosphate <=> UDP + Glycolipid 3 (R12078, EC 2.4.1.287). Catalysed by rhamnopyranosyl-N-acetylglucosaminyl-diphospho-decaprenol beta-1,3/1,4-galactofuranosyltransferase: glfT1 (MARA_44480).
4) Glycolipid 3 <=> Glycolipid 4. UDP-alpha-D-galactofuranose + Glycolipid 3 <=> UDP + Glycolipid 4 (R12079, EC 2.4.1.287). Catalysed by rhamnopyranosyl-N-acetylglucosaminyl-diphospho-decaprenol beta-1,3/1,4-galactofuranosyltransferase: glfT1.
5) Glycolipid 4 <=> Glycolipid 5. UDP-alpha-D-galactofuranose + Glycolipid 4 <=> UDP + Glycolipid 5 (R12080, EC 2.4.1.288). Catalysed by galactofuranosylgalactofuranosylrhamnosyl-N-acetylglucosaminyl-diphospho-decaprenol beta-1,5/1,6-galactofuranosyltransferase: glfT2 (MARA_44260).

Reaction sequence 36:
1) L-Glutamate <=> 4-Aminobutanoate. L-Glutamate <=> 4-Aminobutanoate + CO2 (R00261, EC 4.1.1.15). Catalysed by glutamate decarboxylase: MARA_26800.
2) 4-Aminobutanoate <=> Succinate semialdehyde. 4-Aminobutanoate + 2-Oxoglutarate <=> Succinate semialdehyde + L-Glutamate (R01648, EC 2.6.1.19). Catalysed by 4-aminobutyrate aminotransferase: MARA_35460; 4-aminobutyrate aminotransferase / (S)-3-amino-2-methylpropionate transaminase / 5-aminovalerate transaminase: gabT (MARA_14910).
3) Succinate semialdehyde <=> Succinate. Succinate semialdehyde + NAD+ + H2O <=> Succinate + NADH + H+ (R00713, EC 1.2.1.16). Catalysed by succinate-semialdehyde dehydrogenase / glutarate-semialdehyde dehydrogenase: MARA_08390, MARA_25100, MARA_25900, MARA_51630. Alternatively: Succinate semialdehyde + NADP+ + H2O <=> Succinate + NADPH + H+ (R00714, EC 1.2.1.16, 1.2.1.79). Catalysed by succinate-semialdehyde dehydrogenase / glutarate-semialdehyde dehydrogenase: MARA_08390, MARA_25100, MARA_25900, MARA_51630.

Reaction sequence 37:
1) L-Methionine <=> S-Adenosyl-L-methionine. Orthophosphate + Diphosphate + S-Adenosyl-L-methionine <=> ATP + L-Methionine + H2O (R00177, EC 2.5.1.6). Catalysed by S-adenosylmethionine synthetase: metK (MARA_13960).
2) S-Adenosyl-L-methionine <=> S-Adenosyl-L-homocysteine. S-Adenosyl-L-methionine + DNA cytosine <=> S-Adenosyl-L-homocysteine + 5-Methylcytosine in DNA (R04858, EC 2.1.1.37). Catalysed by DNA (cytosine-5)-methyltransferase 1: MARA_00520, ydiO (MARA_29060), ydiP (MARA_29070), MARA_33950.
3) S-Adenosyl-L-homocysteine <=> L-Homocysteine. S-Adenosyl-L-homocysteine + H2O <=> Adenosine + L-Homocysteine (R00192, EC 3.13.2.1). Catalysed by adenosylhomocysteinase: ahcY (MARA_24160).
4) L-Serine + L-Homocysteine <=> L-Cystathionine. L-Serine + L-Homocysteine <=> L-Cystathionine + H2O (R01290, EC 4.2.1.22). Catalysed by cystathionine beta-synthase: MARA_53990.

Reaction sequence 38:
1) IMP <=> N6-(1,2-Dicarboxyethyl)-AMP. GTP + IMP + L-Aspartate <=> GDP + Orthophosphate + N6-(1,2-Dicarboxyethyl)-AMP (R01135, EC 6.3.4.4). Catalysed by adenylosuccinate synthase: purA (MARA_32820).
2) N6-(1,2-Dicarboxyethyl)-AMP <=> AMP. N6-(1,2-Dicarboxyethyl)-AMP <=> Fumarate + AMP (R01083, EC 4.3.2.2). Catalysed by adenylosuccinate lyase: purB.
3) AMP <=> ADP. ATP + AMP <=> 2 ADP (R00127, EC 2.7.4.3). Catalysed by adenylate kinase: adk (MARA_27380).
4) ADP <=> ATP. ATP + NDP <=> ADP + Nucleoside triphosphate (R00331, EC 2.7.4.6). Catalysed by nucleoside-diphosphate kinase: ndk.

Reaction sequence 39:
1) alpha-D-Glucose <=> alpha-D-Glucose 6-phosphate. Reaction R01786 (MARA_28250), as in step 1 of reaction sequence 8. Alternatively: Reaction R02189 (MARA_16110), as in step 1 of reaction sequence 8.
2) alpha-D-Glucose 6-phosphate <=> D-Glucose 1-phosphate. D-Glucose 1-phosphate <=> alpha-D-Glucose 6-phosphate (R00959, EC 5.4.2.2). Catalysed by phosphoglucomutase: pgm (MARA_22070).
3) D-Glucose 1-phosphate <=> UDP-glucose. UTP + D-Glucose 1-phosphate <=> Diphosphate + UDP-glucose (R00289, EC 2.7.7.9). Catalysed by UTP--glucose-1-phosphate uridylyltransferase: galU (MARA_52020).

Reaction sequence 40:
1) Choline <=> Betaine aldehyde. Choline + Oxygen <=> Betaine aldehyde + Hydrogen peroxide (R01022, EC 1.1.3.17). Catalysed by choline oxidase: MARA_06160.
2) Betaine aldehyde <=> Betaine. Betaine aldehyde + NAD+ + H2O <=> Betaine + NADH + 2 H+ (R02565, EC 1.2.1.8). Catalysed by betaine-aldehyde dehydrogenase: betB (MARA_06140), MARA_25990. Alternatively: Betaine aldehyde + NADP+ + H2O <=> Betaine + NADPH + 2 H+ (R02566, EC 1.2.1.8). Catalysed by betaine-aldehyde dehydrogenase: betB, MARA_25990. Alternatively: Betaine aldehyde + Oxygen + H2O <=> Betaine + Hydrogen peroxide (R08211, EC 1.1.3.17). Catalysed by choline oxidase: MARA_06160.

Reaction sequence 41:
1) Glycine + Lipoylprotein <=> [Protein]-S8-aminomethyldihydrolipoyllysine + CO2 (R03425, EC 1.4.4.2). Catalysed by glycine cleavage system P protein (glycine dehydrogenase): gcvP (MARA_09970).
2) [Protein]-S8-aminomethyldihydrolipoyllysine + Tetrahydrofolate <=> Dihydrolipoylprotein + 5,10-Methylenetetrahydrofolate + Ammonia (R04125, EC 2.1.2.10). Catalysed by glycine cleavage system T protein (aminomethyltransferase): gcvT (MARA_04870).
3) Dihydrolipoylprotein <=> Lipoylprotein. Dihydrolipoylprotein + NAD+ <=> Lipoylprotein + NADH + H+ (R03815, EC 1.8.1.4). Catalysed by dihydrolipoyl dehydrogenase: lpdA.
4) From the substrate of step 2: Glycine + Tetrahydrofolate <=> Ammonia + 5,10-Methylenetetrahydrofolate. Glycine + Tetrahydrofolate + NAD+ <=> 5,10-Methylenetetrahydrofolate + Ammonia + CO2 + NADH + H+ (R01221, EC 1.4.1.27). Catalysed by glycine cleavage system P protein (glycine dehydrogenase): gcvP; dihydrolipoyl dehydrogenase: lpdA; glycine cleavage system T protein (aminomethyltransferase): gcvT; glycine cleavage system H protein: gcvH (MARA_10020).

Reaction sequence 42:
1) D-Galactose <=> alpha-D-Galactose (R10619, EC 5.1.3.3). Catalysed by aldose 1-epimerase: MARA_33140, galM (MARA_45690).
2) alpha-D-Galactose <=> alpha-D-Galactose 1-phosphate. ATP + alpha-D-Galactose <=> ADP + alpha-D-Galactose 1-phosphate (R01092, EC 2.7.1.6). Catalysed by galactokinase: galK (MARA_45640).
3) alpha-D-Galactose 1-phosphate + UDP-glucose <=> UDP-alpha-D-galactose + D-Glucose 1-phosphate. UDP-glucose + alpha-D-Galactose 1-phosphate <=> D-Glucose 1-phosphate + UDP-alpha-D-galactose (R00955, EC 2.7.7.12). Catalysed by UDPglucose--hexose-1-phosphate uridylyltransferase: galT (MARA_45650).
4) UDP-alpha-D-galactose <=> UDP-glucose. UDP-glucose <=> UDP-alpha-D-galactose (R00291, EC 5.1.3.2). Catalysed by UDP-glucose 4-epimerase: MARA_31250, MARA_41210, MARA_41520, MARA_46600.

Reaction sequence 43:
1) 3-Methyl-2-oxobutanoic acid + Acetyl-CoA <=> alpha-Isopropylmalate. alpha-Isopropylmalate + CoA <=> Acetyl-CoA + 3-Methyl-2-oxobutanoic acid + H2O (R01213, EC 2.3.3.13). Catalysed by 2-isopropylmalate synthase: leuA (MARA_45700).
2) alpha-Isopropylmalate => (2R,3S)-3-Isopropylmalate. alpha-Isopropylmalate <=> 2-Isopropylmaleate + H2O (R03968, EC 4.2.1.33). Catalysed by 3-isopropylmalate/(R)-2-methylmalate dehydratase large subunit: leuC (MARA_19320); 3-isopropylmalate/(R)-2-methylmalate dehydratase small subunit: leuD (MARA_19310). Then: (2R,3S)-3-Isopropylmalate <=> 2-Isopropylmaleate + H2O (R04001, EC 4.2.1.33). Catalysed by 3-isopropylmalate/(R)-2-methylmalate dehydratase large subunit: leuC; 3-isopropylmalate/(R)-2-methylmalate dehydratase small subunit: leuD.
3) (2R,3S)-3-Isopropylmalate <=> 4-Methyl-2-oxopentanoate. (2R,3S)-3-Isopropylmalate + NAD+ <=> (2S)-2-Isopropyl-3-oxosuccinate + NADH + H+ (R04426, EC 1.1.1.85). Catalysed by 3-isopropylmalate dehydrogenase: leuB (MARA_19400). Then: 4-Methyl-2-oxopentanoate + CO2 <=> (2S)-2-Isopropyl-3-oxosuccinate (R01652). Non-enzymatic.

Reaction sequence 44:
1) Acetyl-CoA <=> Malonyl-CoA. ATP + Acetyl-CoA + HCO3- <=> ADP + Orthophosphate + Malonyl-CoA (R00742, EC 6.4.1.2). Catalysed by acetyl-CoA carboxylase biotin carboxyl carrier protein: MARA_23710; acetyl-CoA/propionyl-CoA/long-chain acyl-CoA carboxylase, biotin carboxylase, biotin carboxyl carrier protein: MARA_24700; acetyl-CoA/propionyl-CoA carboxylase carboxyl transferase subunit: MARA_61330.
2) Malonyl-CoA <=> Malonyl-[acyl-carrier protein]. Malonyl-CoA + Acyl-carrier protein <=> CoA + Malonyl-[acyl-carrier protein] (R01626, EC 2.3.1.39, 2.3.1.-). Catalysed by [acyl-carrier-protein] S-malonyltransferase: MARA_28260, fabD (MARA_61370); fatty acid synthase, bacteria type: MARA_58700.
3) From the substrate of step 1: Acetyl-CoA <=> Acetyl-[acyl-carrier protein]. Acetyl-CoA + Acyl-carrier protein <=> CoA + Acetyl-[acyl-carrier protein] (R01624, EC 2.3.1.-). Catalysed by fatty acid synthase, bacteria type: MARA_58700.
4) Acetyl-[acyl-carrier protein] + Malonyl-[acyl-carrier protein] <=> Acetoacetyl-[acp]. Reaction R04355 (fabF, MARA_58700), as in step 1 of reaction sequence 1.

Reaction sequence 45:
1) D-Glucose 1-phosphate <=> dTDP-glucose. dTTP + D-Glucose 1-phosphate <=> Diphosphate + dTDP-glucose (R02328, EC 2.7.7.24). Catalysed by glucose-1-phosphate thymidylyltransferase: MARA_28610.
2) dTDP-glucose <=> dTDP-4-oxo-6-deoxy-D-glucose. dTDP-glucose <=> dTDP-4-oxo-6-deoxy-D-glucose + H2O (R06513, EC 4.2.1.46). Catalysed by dTDP-glucose 4,6-dehydratase: rmlB (MARA_27260), rfbB (MARA_30700).
3) dTDP-4-oxo-6-deoxy-D-glucose <=> dTDP-4-dehydro-beta-L-rhamnose (R06514, EC 5.1.3.13). Catalysed by dTDP-4-dehydrorhamnose 3,5-epimerase: rmlC (MARA_27270), rfbC (MARA_31360); dTDP-4-dehydrorhamnose 3,5-epimerase/reductase: MARA_28620.
4) dTDP-4-dehydro-beta-L-rhamnose <=> dTDP-L-rhamnose. dTDP-L-rhamnose + NADP+ <=> dTDP-4-dehydro-beta-L-rhamnose + NADPH + H+ (R02777, EC 1.1.1.133). Catalysed by dTDP-4-dehydrorhamnose reductase: rmlD (MARA_24350); dTDP-4-dehydrorhamnose 3,5-epimerase/reductase: MARA_28620.

Reaction sequence 46 (genes listed for only part of it):
1) D-Glucose 1-phosphate <=> UDP-glucose. Reaction R00289 (galU), as in step 3 of reaction sequence 39.
2) UDP-glucose <=> Amylose. UDP-glucose + Amylose <=> UDP + Amylose (R00292, EC 2.4.1.11). Catalysed by glycogen synthase: MARA_19900.
3) From the substrate of step 1: D-Glucose 1-phosphate <=> ADP-glucose. ATP + D-Glucose 1-phosphate <=> Diphosphate + ADP-glucose (R00948, EC 2.7.7.27). Catalysed by glucose-1-phosphate adenylyltransferase: glgC (MARA_55400).
4) ADP-glucose <=> Amylose. Reaction R02421. No gene is listed for this step.
5) Amylose <=> Starch (R02110, EC 2.4.1.18). Catalysed by 1,4-alpha-glucan branching enzyme: glgB (MARA_57060); 1,4-alpha-glucan branching enzyme: MARA_19890.

Reaction sequence 47:
1) Octanoyl-[acp] <=> [Lipoyl-carrier protein E2]-N6-octanoyl-L-lysine. Octanoyl-[acp] + Lipoyl-carrier protein E2 <=> [Lipoyl-carrier protein E2]-N6-octanoyl-L-lysine + Acyl-carrier protein (R12427, EC 2.3.1.181). Catalysed by lipoyl(octanoyl) transferase: lipB (MARA_04810).

This pathway is Metabolic pathways - Mycolicibacterium arabiense.
KEGG pathway marz01100
